Pathway: Efferocytosis - Agrobacterium tumefaciens S33
KEGG pathway ata04148
Organism: Agrobacterium tumefaciens S33 (Prokaryotes > Bacteria > Alphaproteobacteria > Agrobacterium)
Derived from the reference map by orthology, which does not show that the pathway is active here.
Class: Cellular Processes > Transport and catabolism

[Genes]
AWN88_05790: arginase [K01476; EC 3.5.3.1]
AWN88_10500: ornithine decarboxylase [K01581; EC 4.1.1.17]
AWN88_16125: ubiquinol-cytochrome c reductase iron-sulfur subunit [K00411; EC 7.1.1.8]
